Phosphatidylethanolamine Biosynthesis PE(22:1(13Z)/20:4(5Z,8Z,11Z,14Z)) (SMP0015681, PW016553)

Organism: Homo sapiens
Category: Metabolic

Description:
Phosphatidylethanolamines (PE) are a class of phospholipids that incorporate a phosphoric acid headgroup into a diacylglycerol backbone. They are the second most abundant phospholipid in eukaryotic cell membranes, and contrary to phosphatidylcholine, it is concentrated with phosphatidylserine in the cell membrane's inner leaflet. In Homo sapiens, there exist two phosphatidylethanolamine biosynthesis pathways. In the visualization, all enzymes that are dark green in colour are membrane-localized. The first pathway synthesizes phosphatidylethanolamine from ethanolamine via the Kennedy pathway. First, the cytosol-localized enzyme choline/ethanolamine kinase catalyzes the conversion of choline into phosphocholine. Second, choline-phosphate cytidylyltransferase, localized to the endoplasmic reticulum membrane, catalyzes the conversion of phosphocholine to CDP-choline. Last, choline/ethanolaminephosphotransferase catalyzes phosphatidylcholine biosynthesis from CDP-choline. It requires either magnesium or manganese ions as cofactors. Phosphatidylethanolamine is also synthesized from phosphatidylserine at the mitochondrial inner membrane by phosphatidylserine decarboxylase. Phosphatidylserine, itself, is synthesized using a base-exchange reaction with phosphatidylcholine. This reaction is catalyzed by phosphatidylserine synthase which is located in the endoplasmic reticulum membrane.

Reactions:
1. PC(22:1(13Z)/20:4(5Z,8Z,11Z,14Z)) + L-Serine => PS(22:1(13Z)/20:4(5Z,8Z,11Z,14Z)) + Choline; catalyst: Phosphatidylserine synthase 1 (PTDSS1); EC 2.7.8.-
2. PS(22:1(13Z)/20:4(5Z,8Z,11Z,14Z)) => PE(22:1(13Z)/20:4(5Z,8Z,11Z,14Z)) + Carbon dioxide; catalyst: Phosphatidylserine decarboxylase proenzyme (PISD)
3. Ethanolamine + Adenosine triphosphate => Adenosine diphosphate + Hydrogen Ion + O-Phosphoethanolamine; catalyst: Choline kinase alpha (CHKA); EC 2.7.1.82
4. Cytidine triphosphate + O-Phosphoethanolamine => CDP-Ethanolamine + Pyrophosphate; catalyst: Ethanolamine-phosphate cytidylyltransferase (PCYT2); EC 2.7.7.14
5. DG(22:1(13Z)/20:4(5Z,8Z,11Z,14Z)/0:0) + CDP-Ethanolamine => Cytidine monophosphate + PE(22:1(13Z)/20:4(5Z,8Z,11Z,14Z)); catalyst: Choline/ethanolaminephosphotransferase 1 (CEPT1)

Linked pathways:
Phosphatidylcholine Biosynthesis via PC(22:1(13Z)/20:4(5Z,8Z,11Z,14Z))

Proteins:
Phosphatidylserine synthase 1 (PTDSS1, P48651); Phosphatidylserine decarboxylase proenzyme (PISD, Q9UG56); Ethanolamine-phosphate cytidylyltransferase (PCYT2, Q99447); Choline/ethanolaminephosphotransferase 1 (CEPT1, Q9Y6K0); Choline kinase alpha (CHKA, P35790)

Metabolites:
Adenosine diphosphate; Adenosine triphosphate; CDP-Ethanolamine; Carbon dioxide; Choline; Cytidine monophosphate; Cytidine triphosphate; DG(22:1(13Z)/20:4(5Z,8Z,11Z,14Z)/0:0); Ethanolamine; Hydrogen Ion; L-Serine; O-Phosphoethanolamine; PC(22:1(13Z)/20:4(5Z,8Z,11Z,14Z)); PE(22:1(13Z)/20:4(5Z,8Z,11Z,14Z)); PS(22:1(13Z)/20:4(5Z,8Z,11Z,14Z)); Pyrophosphate

References:
PMID 22791820, PMID 10893425, PMID 19915674, PMID 1618328, PMID 16554811, PMID 15489334, PMID 9083101, PMID 14702039